One subsystem of KBase model GCF_000022965.1, a genome-scale metabolic model of Bifidobacterium animalis subsp. lactis DSM 10140: 3 reactions and 3 genes.
The model file names no subsystems; reactions are grouped by the subsystem or pathway that their identifiers have in BiGG, VMH, KEGG or MetaCyc, so a group may be only a fragment of its pathway.

1. UDP-N-acetylmuramate:L-alanine ligase (ADP-forming), EC 6.3.2.8
   ATP + L-Alanine + UDP-MurNAc -> ADP + Phosphate + H+ + UDP-N-acetylmuramoyl-L-alanine  (cytosol)
   Genes: murC

2. UDP-N-acetylmuramoyl-L-alanine:D-glutamate ligase(ADP-forming), EC 6.3.2.9
   ATP + D-Glutamate + UDP-N-acetylmuramoyl-L-alanine -> ADP + Phosphate + H+ + UDP-N-acetylmuramoyl-L-alanyl-D-glutamate  (cytosol)
   Genes: murD

3. glutamate racemase, EC 5.1.1.3
   L-Glutamate <-> D-Glutamate  (cytosol)
   Genes: murI

Genes: murC, murD, murI

Subsystem: D-Glutamine and D-glutamate metabolism